MAGs_co_5657 (ParkinsonLab/ChickenGIT_modeling): UDP-N-acetylmuramoyl-pentapeptide biosynthesis III (meso-diaminopimelate containing)
Organism: an organism or community that the file does not name
6 reactions and 4 genes.

- UDP-N-acetylglucosamine + Phosphoenolpyruvate -> Phosphate + UDP-N-acetylglucosamine enolpyruvate in the cytosol. Phosphoenolpyruvate:UDP-N-acetyl-D-glucosamine 1-carboxyvinyl-transferase (EC 2.5.1.7), encoded by MAGs_co_5657_fna1_4819_6099. KEGG R00660; MetaNetX MNXR105032.
- H+ + NADH + UDP-N-acetylglucosamine enolpyruvate -> NAD + UDP-MurNAc in the cytosol. UDP-N-acetylmuramate:NADP+ oxidoreductase (EC 1.3.1.98, 1.1.1.158), encoded by MAGs_co_5657_fna9_50216_51094. MetaNetX MNXR108012.
- ATP + L-Alanine + UDP-MurNAc -> ADP + Phosphate + H+ + UDP-N-acetylmuramoyl-L-alanine in the cytosol. UDP-N-acetylmuramate:L-alanine ligase (ADP-forming) (EC 6.3.2.8), encoded by MAGs_co_5657_fna1_249408_248188. MetaNetX MNXR105039.
- H+ + UDP-N-acetylglucosamine enolpyruvate + NADPH -> NADP + UDP-MurNAc in the cytosol. UDP-N-acetylmuramate:NADP+ oxidoreductase (EC 1.3.1.98, 1.1.1.158), encoded by MAGs_co_5657_fna9_50216_51094. MetaNetX MNXR105041.
- ATP + Ala-Ala + UDP-N-acetylmuramoyl-L-alanyl-D-glutamyl-L-lysine -> ADP + Phosphate + H+ + UDP-N-acetylmuramoyl-L-alanyl-D-glutamyl-L-lysyl-D-alanyl-D-alanine in the cytosol. UDP-N-acetylmuramoyl-L-alanyl-D-glutamyl-L-lysine:alanyl-D-alanine ligase (ADP-forming) (EC 6.3.2.10), encoded by MAGs_co_5657_fna9_4991_6178.
- ATP + Ala-Ala + UDP-N-acetylmuramoyl-L-alanyl-D-gamma-glutamyl-meso-2-6-diaminopimelate -> ADP + Phosphate + H+ + UDP-N-acetylmuramoyl-L-alanyl-D-glutamyl-6-carboxy-L-lysyl-D-alanyl- D-alanine in the cytosol. UDP-N-acetylmuramoyl-L-alanyl-D-glutamyl-meso-2,6-diaminoheptanedioate:D-alanyl-D-alanine ligase(ADP-forming) (EC 6.3.2.10), encoded by MAGs_co_5657_fna9_4991_6178. KEGG R04617; MetaNetX MNXR109004.